# Metabolic pathways - Mycobacterium tuberculosis BT2 (part 5 of 8)
KEGG pathway mtuu01100
Organism: Mycobacterium tuberculosis BT2 (Prokaryotes > Bacteria > Actinomycetota > Mycobacterium)
Genes are placed on KEGG's reference pathway by orthology. The organism may not use every step.

## Thiamine biosynthesis, prokaryotes, AIR (+ DXP/glycine) => TMP/TPP (module M00895, partly present)
4) 1-Deoxy-D-xylulose 5-phosphate + Iminoglycine + Thiocarboxy-[sulfur-carrier protein] <=> 2-[(2R,5Z)-2-Carboxy-4-methylthiazol-5(2H)-ylidene]ethyl phosphate. 1-Deoxy-D-xylulose 5-phosphate + Iminoglycine + Thiocarboxy-[sulfur-carrier protein] <=> 2-[(2R,5Z)-2-Carboxy-4-methylthiazol-5(2H)-ylidene]ethyl phosphate + Sulfur-carrier protein + 2 H2O (R10247, EC 2.8.1.10). Catalysed by thiazole synthase: thiG (HKBT2_0433).
5) 2-[(2R,5Z)-2-Carboxy-4-methylthiazol-5(2H)-ylidene]ethyl phosphate <=> 2-(2-Carboxy-4-methylthiazol-5-yl)ethyl phosphate. Reaction R09977. No gene is listed for this step.
6) New starting compound: Aminoimidazole ribotide <=> 4-Amino-2-methyl-5-(phosphooxymethyl)pyrimidine. Aminoimidazole ribotide + S-Adenosyl-L-methionine <=> 4-Amino-2-methyl-5-(phosphooxymethyl)pyrimidine + 5'-Deoxyadenosine + L-Methionine + Formate + CO (R03472, EC 4.1.99.17). Catalysed by phosphomethylpyrimidine synthase: thiC (HKBT2_0440).
7) 4-Amino-2-methyl-5-(phosphooxymethyl)pyrimidine <=> 4-Amino-5-hydroxymethyl-2-methylpyrimidine diphosphate. ATP + 4-Amino-2-methyl-5-(phosphooxymethyl)pyrimidine <=> ADP + 4-Amino-5-hydroxymethyl-2-methylpyrimidine diphosphate (R04509, EC 2.7.4.7). Catalysed by hydroxymethylpyrimidine/phosphomethylpyrimidine kinase: thiD (HKBT2_0439).
8) 4-Amino-5-hydroxymethyl-2-methylpyrimidine diphosphate + 2-(2-Carboxy-4-methylthiazol-5-yl)ethyl phosphate <=> Thiamin monophosphate. 4-Amino-5-hydroxymethyl-2-methylpyrimidine diphosphate + 2-(2-Carboxy-4-methylthiazol-5-yl)ethyl phosphate <=> Thiamin monophosphate + Diphosphate + CO2 (R10712, EC 2.5.1.3). Catalysed by thiamine-phosphate pyrophosphorylase: thiE (HKBT2_0430).
9) Thiamin monophosphate <=> Thiamin diphosphate. ATP + Thiamin monophosphate <=> ADP + Thiamin diphosphate (R00617, EC 2.7.4.16). Catalysed by thiamine-monophosphate kinase: thiL (HKBT2_3132).

## Trehalose biosynthesis, D-glucose-1P => trehalose (module M00565, partly present)
1) D-Glucose 1-phosphate <=> ADP-glucose. Reaction R00948 (glgC), as in step 3 of module M00854.
2) ADP-glucose <=> Amylose. Reaction R02421. No gene is listed for this step.
3) Amylose <=> Starch. Reaction R02110 (glgB, HKBT2_3190), as in step 5 of module M00854.
4) Starch <=> Maltodextrin. Starch + n H2O <=> (n+1) Maltodextrin (R11261, EC 3.2.1.68). Catalysed by isoamylase: treX (HKBT2_1674).
5) Maltodextrin <=> 1-alpha-D-[(1->4)-alpha-D-Glucosyl](n-1)-alpha-D-glucopyranoside (R01824, EC 5.4.99.15). Catalysed by (1->4)-alpha-D-glucan 1-alpha-D-glucosylmutase: treY (HKBT2_1673).
6) 1-alpha-D-[(1->4)-alpha-D-Glucosyl](n-1)-alpha-D-glucopyranoside <=> alpha,alpha-Trehalose. 1-alpha-D-[(1->4)-alpha-D-Glucosyl](n-1)-alpha-D-glucopyranoside + H2O <=> alpha,alpha-Trehalose + Maltodextrin (R11256, EC 3.2.1.141). Catalysed by maltooligosyltrehalose trehalohydrolase: treZ (HKBT2_1672).

## Molybdenum cofactor biosynthesis, GTP => molybdenum cofactor (module M00880, partly present)
1) GTP <=> (8S)-3',8-Cyclo-7,8-dihydroguanosine 5'-triphosphate. GTP + S-Adenosyl-L-methionine + Reduced acceptor <=> (8S)-3',8-Cyclo-7,8-dihydroguanosine 5'-triphosphate + 5'-Deoxyadenosine + L-Methionine + Acceptor (R09394, EC 4.1.99.22). Catalysed by GTP 3',8-cyclase: moaA2 (HKBT2_0913), moaA1 (HKBT2_3271), moaA3 (HKBT2_3513).
2) (8S)-3',8-Cyclo-7,8-dihydroguanosine 5'-triphosphate <=> Precursor Z. (8S)-3',8-Cyclo-7,8-dihydroguanosine 5'-triphosphate + H2O <=> Precursor Z + Diphosphate (R11372, EC 4.6.1.17). Catalysed by cyclic pyranopterin monophosphate synthase: moaC2 (HKBT2_0908), moaC1 (HKBT2_3273), moaC3 (HKBT2_3511).
3) Precursor Z <=> Molybdopterin. Precursor Z + 2 Thiocarboxy-[sulfur-carrier protein] <=> Molybdopterin + 2 Sulfur-carrier protein (R09395, EC 2.8.1.12). Catalysed by molybdopterin synthase catalytic subunit: moaE2 (HKBT2_0910), moaE1 (HKBT2_3281); MoaE-MoaD fusion protein: moaX (HKBT2_3510).
4) Molybdopterin <=> Adenylated molybdopterin. Reaction R09726. No gene is listed for this step.
5) Adenylated molybdopterin <=> Molybdoenzyme molybdenum cofactor. Adenylated molybdopterin + Molybdate <=> Molybdoenzyme molybdenum cofactor + AMP + H2O (R09735, EC 2.10.1.1). Catalysed by molybdopterin molybdotransferase: moeA2 (HKBT2_0455), moeA1 (HKBT2_1049).

## Phenylalanine biosynthesis, chorismate => phenylpyruvate => phenylalanine (module M00024, partly present)
1) Chorismate <=> Prephenate (R01715, EC 5.4.99.5). Catalysed by chorismate mutase: HKBT2_0999, HKBT2_1982.
2) Prephenate <=> Phenylpyruvate. Prephenate <=> Phenylpyruvate + H2O + CO2 (R01373, EC 4.2.1.51). Catalysed by prephenate dehydratase: pheA (HKBT2_4060).
3) Phenylpyruvate <=> L-Phenylalanine. L-Phenylalanine + 2-Oxoglutarate <=> Phenylpyruvate + L-Glutamate (R00694, EC 2.6.1.9). Catalysed by histidinol-phosphate aminotransferase: hisC1, cobC, hisC2.

## Tyrosine biosynthesis, chorismate => HPP => tyrosine (module M00025, partly present)
1) Chorismate <=> Prephenate. Reaction R01715 (HKBT2_0999, HKBT2_1982), as in step 1 of module M00024.
2) Prephenate <=> 3-(4-Hydroxyphenyl)pyruvate. Prephenate + NAD+ <=> 3-(4-Hydroxyphenyl)pyruvate + CO2 + NADH + H+ (R01728, EC 1.3.1.12). Catalysed by prephenate dehydrogenase: tyrA (HKBT2_3973).
3) 3-(4-Hydroxyphenyl)pyruvate <=> L-Tyrosine. L-Tyrosine + 2-Oxoglutarate <=> 3-(4-Hydroxyphenyl)pyruvate + L-Glutamate (R00734, EC 2.6.1.9). Catalysed by histidinol-phosphate aminotransferase: hisC1, cobC, hisC2.

## Methionine degradation (module M00035, partly present)
1) L-Methionine <=> S-Adenosyl-L-methionine. Orthophosphate + Diphosphate + S-Adenosyl-L-methionine <=> ATP + L-Methionine + H2O (R00177, EC 2.5.1.6). Catalysed by S-adenosylmethionine synthetase: metK (HKBT2_1489).
2) S-Adenosyl-L-methionine <=> S-Adenosyl-L-homocysteine. Reaction R04858. No gene is listed for this step.
3) S-Adenosyl-L-homocysteine <=> L-Homocysteine. S-Adenosyl-L-homocysteine + H2O <=> Adenosine + L-Homocysteine (R00192, EC 3.13.2.1). Catalysed by adenosylhomocysteinase: sahH (HKBT2_3431).
4) L-Serine + L-Homocysteine <=> L-Cystathionine. L-Serine + L-Homocysteine <=> L-Cystathionine + H2O (R01290, EC 4.2.1.22). Catalysed by cystathionine beta-synthase: cbs (HKBT2_1143).

## C1-unit interconversion, prokaryotes (module M00140, partly present)
1) Tetrahydrofolate <=> 5,10-Methylenetetrahydrofolate. 5,10-Methylenetetrahydrofolate + Glycine + H2O <=> Tetrahydrofolate + L-Serine (R00945, EC 2.1.2.1). Catalysed by glycine hydroxymethyltransferase: glyA2 (HKBT2_0077), glyA (HKBT2_1164).
2) 5,10-Methylenetetrahydrofolate <=> 5,10-Methenyltetrahydrofolate. 5,10-Methylenetetrahydrofolate + NADP+ <=> 5,10-Methenyltetrahydrofolate + NADPH (R01220, EC 1.5.1.5). Catalysed by methylenetetrahydrofolate dehydrogenase (NADP+) / methenyltetrahydrofolate cyclohydrolase: folD (HKBT2_3551).
3) 5,10-Methenyltetrahydrofolate <=> 10-Formyltetrahydrofolate. 5,10-Methenyltetrahydrofolate + H2O <=> 10-Formyltetrahydrofolate + H+ (R01655, EC 3.5.4.9). Catalysed by methylenetetrahydrofolate dehydrogenase (NADP+) / methenyltetrahydrofolate cyclohydrolase: folD.
4) 10-Formyltetrahydrofolate <=> Tetrahydrofolate. Reaction R00943. No gene is listed for this step.

## Isoleucine biosynthesis, pyruvate => 2-oxobutanoate (module M00535, partly present)
1) Pyruvate <=> (R)-2-Methylmalate. Reaction R07399. No gene is listed for this step.
2) (R)-2-Methylmalate <=> 2-Methylmaleate. (R)-2-Methylmalate <=> 2-Methylmaleate + H2O (R03896, EC 4.2.1.35). Catalysed by 3-isopropylmalate/(R)-2-methylmalate dehydratase large subunit: leuC; 3-isopropylmalate/(R)-2-methylmalate dehydratase small subunit: leuD.
3) 2-Methylmaleate <=> D-erythro-3-Methylmalate. 2-Methylmaleate + H2O <=> D-erythro-3-Methylmalate (R03898, EC 4.2.1.35). Catalysed by 3-isopropylmalate/(R)-2-methylmalate dehydratase large subunit: leuC; 3-isopropylmalate/(R)-2-methylmalate dehydratase small subunit: leuD.
4) D-erythro-3-Methylmalate <=> 2-Oxobutanoate. 2-Oxobutanoate + CO2 + NADH + H+ <=> D-erythro-3-Methylmalate + NAD+ (R00994, EC 1.1.1.85). Catalysed by 3-isopropylmalate dehydrogenase: leuB.

## Thiamine salvage pathway, HMP/HET => TMP (module M00899, partly present)
1) 5-(2-Hydroxyethyl)-4-methylthiazole <=> 4-Methyl-5-(2-phosphooxyethyl)thiazole. Reaction R04448. No gene is listed for this step.
2) New starting compound: 4-Amino-5-hydroxymethyl-2-methylpyrimidine <=> 4-Amino-2-methyl-5-(phosphooxymethyl)pyrimidine. ATP + 4-Amino-5-hydroxymethyl-2-methylpyrimidine <=> ADP + 4-Amino-2-methyl-5-(phosphooxymethyl)pyrimidine (R03471, EC 2.7.1.49). Catalysed by hydroxymethylpyrimidine/phosphomethylpyrimidine kinase: thiD.
3) 4-Amino-2-methyl-5-(phosphooxymethyl)pyrimidine <=> 4-Amino-5-hydroxymethyl-2-methylpyrimidine diphosphate. Reaction R04509 (thiD), as in step 7 of module M00895.
4) 4-Amino-5-hydroxymethyl-2-methylpyrimidine diphosphate + 4-Methyl-5-(2-phosphooxyethyl)thiazole <=> Thiamin monophosphate. 4-Amino-5-hydroxymethyl-2-methylpyrimidine diphosphate + 4-Methyl-5-(2-phosphooxyethyl)thiazole <=> Diphosphate + Thiamin monophosphate (R03223, EC 2.5.1.3). Catalysed by thiamine-phosphate pyrophosphorylase: thiE.

## GDP-DDmanHep biosynthesis, sedoheptulose-7P => GDP-DDmanHep (module M01028, partly present)
1) Sedoheptulose 7-phosphate <=> D-glycero-alpha-D-manno-Heptose 7-phosphate (R09769, EC 5.3.1.28). Catalysed by D-sedoheptulose 7-phosphate isomerase: gmhA (HKBT2_0122).
2) D-glycero-alpha-D-manno-Heptose 7-phosphate <=> D-glycero-alpha-D-manno-Heptose 1,7-bisphosphate. D-glycero-alpha-D-manno-Heptose 7-phosphate + ATP <=> D-glycero-alpha-D-manno-Heptose 1,7-bisphosphate + ADP (R09770, EC 2.7.1.168). Catalysed by D-glycero-alpha-D-manno-heptose-7-phosphate kinase: hddA (HKBT2_0124).
3) D-glycero-alpha-D-manno-Heptose 1,7-bisphosphate <=> D-glycero-alpha-D-manno-Heptose 1-phosphate. D-glycero-alpha-D-manno-Heptose 1,7-bisphosphate + H2O <=> D-glycero-alpha-D-manno-Heptose 1-phosphate + Orthophosphate (R09771, EC 3.1.3.83). Catalysed by D-glycero-D-manno-heptose 1,7-bisphosphate phosphatase: gmhB (HKBT2_0123).
4) D-glycero-alpha-D-manno-Heptose 1-phosphate <=> GDP-D-glycero-alpha-D-manno-heptose. Reaction R09772. No gene is listed for this step.

## GABA biosynthesis, eukaryotes, putrescine => GABA (module M00135, partly present)
1) Putrescine <=> N-Acetylputrescine. Reaction R01156. No gene is listed for this step.
2) N-Acetylputrescine <=> N4-Acetylaminobutanal. N-Acetylputrescine + H2O + Oxygen <=> N4-Acetylaminobutanal + Ammonia + Hydrogen peroxide (R04025, EC 1.4.3.4). Catalysed by monoamine oxidase: aofH (HKBT2_3340).
3) N4-Acetylaminobutanal <=> 4-Acetamidobutanoate. N4-Acetylaminobutanal + NAD+ + H2O <=> 4-Acetamidobutanoate + NADH + H+ (R05050, EC 1.2.1.3). Catalysed by aldehyde dehydrogenase (NAD+): HKBT2_0158, HKBT2_0239, aldA (HKBT2_0808).
4) 4-Acetamidobutanoate <=> 4-Aminobutanoate. Reaction R01987. No gene is listed for this step.

## Glycogen degradation, glycogen => glucose-6P (module M00855, partly present)
1) Starch <=> D-Glucose 1-phosphate. Starch + Orthophosphate <=> Amylose + D-Glucose 1-phosphate (R02111, EC 2.4.1.1). Catalysed by glycogen phosphorylase: glgP (HKBT2_1418); 4-alpha-glucanotransferase: malQ (HKBT2_1878).
2) D-Glucose 1-phosphate <=> D-Glucose 6-phosphate (R08639, EC 5.4.2.2). Catalysed by phosphoglucomutase: pgmA.

## Further reactions
- (25R)-3alpha,7alpha,12alpha-Trihydroxy-5beta-cholestan-26-oyl-CoA <=> (25S)-3alpha,7alpha,12alpha-Trihydroxy-5beta-cholestan-26-oyl-CoA (R08734, EC 5.1.99.4). Catalysed by alpha-methylacyl-CoA racemase: far (HKBT2_0899), mcr (HKBT2_1220).
- (25R)-3alpha,7alpha-Dihydroxy-5beta-cholestanoyl-CoA <=> (25S)-3alpha,7alpha-Dihydroxy-5beta-cholestanoyl-CoA (R08739, EC 5.1.99.4). Catalysed by alpha-methylacyl-CoA racemase: far, mcr.
- Obtusifoliol <=> 4alpha-Methyl-5alpha-ergosta-8,14,24(28)-trien-3beta-ol. Obtusifoliol + 3 [Reduced NADPH---hemoprotein reductase] + 3 Oxygen <=> 4alpha-Methyl-5alpha-ergosta-8,14,24(28)-trien-3beta-ol + Formate + 3 [Oxidized NADPH---hemoprotein reductase] + 4 H2O (R05731, EC 1.14.14.154). Catalysed by sterol 14alpha-demethylase: cyp51 (HKBT2_0804).
- 3-Hydroxypropionyl-CoA <=> Propenoyl-CoA. 3-Hydroxypropionyl-CoA <=> Propenoyl-CoA + H2O (R03045, EC 4.2.1.17). Catalysed by enoyl-CoA hydratase: echA8, echA12, echA14, echA17; 3-hydroxyacyl-CoA dehydrogenase / enoyl-CoA hydratase / 3-hydroxybutyryl-CoA epimerase: fadB.
- Lanosterol <=> 4,4-Dimethyl-5alpha-cholesta-8,14,24-trien-3beta-ol. Lanosterol + 3 [Reduced NADPH---hemoprotein reductase] + 3 Oxygen <=> 4,4-Dimethyl-5alpha-cholesta-8,14,24-trien-3beta-ol + Formate + 3 [Oxidized NADPH---hemoprotein reductase] + 4 H2O (R05640, EC 1.14.14.154). Catalysed by sterol 14alpha-demethylase: cyp51.
- 2-Hydroxy-2,4-pentadienoate <=> 4-Hydroxy-2-oxopentanoate. 2-Hydroxy-2,4-pentadienoate + H2O <=> 4-Hydroxy-2-oxopentanoate (R02601, EC 4.2.1.80). Catalysed by 2-keto-4-pentenoate hydratase: mhpD (HKBT2_3746).
- 4-Hydroxy-2-oxopentanoate <=> Pyruvate + Acetaldehyde. Acetaldehyde + Pyruvate <=> 4-Hydroxy-2-oxopentanoate (R00750, EC 4.1.3.39). Catalysed by 4-hydroxy 2-oxovalerate aldolase: HKBT2_3680, HKBT2_3744.
- Acetaldehyde <=> Acetyl-CoA. Acetaldehyde + CoA + NAD+ <=> Acetyl-CoA + NADH + H+ (R00228, EC 1.2.1.10). Catalysed by acetaldehyde dehydrogenase: HKBT2_3745.
- 3-Oxo-OPC8-CoA <=> OPC6-CoA. OPC6-CoA + Acetyl-CoA <=> CoA + 3-Oxo-OPC8-CoA (R07891, EC 2.3.1.16). Catalysed by acetyl-CoA acyltransferase: fadA5, fadA6, ltp1.
- 3-Oxo-OPC6-CoA <=> OPC4-CoA. OPC4-CoA + Acetyl-CoA <=> CoA + 3-Oxo-OPC6-CoA (R07895, EC 2.3.1.16). Catalysed by acetyl-CoA acyltransferase: fadA5, fadA6, ltp1.
- 3-Oxo-OPC4-CoA <=> (+)-7-Isojasmonic acid CoA. (+)-7-Isojasmonic acid CoA + Acetyl-CoA <=> CoA + 3-Oxo-OPC4-CoA (R07899, EC 2.3.1.16). Catalysed by acetyl-CoA acyltransferase: fadA5, fadA6, ltp1.
- (2S)-Ethylmalonyl-CoA <=> (2R)-Ethylmalonyl-CoA (R09979, EC 5.1.99.1). Catalysed by methylmalonyl-CoA/ethylmalonyl-CoA epimerase: HKBT2_1412.
- 2-Oxoglutarate <=> L-Glutamate. L-Glutamate + NADP+ + H2O <=> 2-Oxoglutarate + Ammonia + NADPH + H+ (R00248, EC 1.4.1.13). Catalysed by glutamate synthase (NADPH) large chain: gltB (HKBT2_4084); glutamate synthase (NADPH) small chain: gltD (HKBT2_4083).
- D-Erythrose 4-phosphate + Glycerone phosphate <=> Sedoheptulose 1,7-bisphosphate. Sedoheptulose 1,7-bisphosphate <=> Glycerone phosphate + D-Erythrose 4-phosphate (R01829, EC 4.1.2.13). Catalysed by fructose-bisphosphate aldolase, class II: fba.
- S-Adenosylmethioninamine <=> 5'-Methylthioadenosine. S-Adenosylmethioninamine + Putrescine <=> 5'-Methylthioadenosine + Spermidine (R01920, EC 2.5.1.16). Catalysed by spermidine synthase: speE (HKBT2_2746).
- 5'-Methylthioadenosine <=> 5-Methylthio-D-ribose. 5'-Methylthioadenosine + H2O <=> Adenine + 5-Methylthio-D-ribose (R01401, EC 3.2.2.9). Catalysed by adenosylhomocysteine nucleosidase: HKBT2_0097.
- 5'-Methylthioadenosine <=> S-Methyl-5-thio-D-ribose 1-phosphate. 5'-Methylthioadenosine + Orthophosphate <=> Adenine + S-Methyl-5-thio-D-ribose 1-phosphate (R01402, EC 2.4.2.28). Catalysed by 5'-methylthioadenosine phosphorylase: pnp (HKBT2_0559); purine-nucleoside/S-methyl-5'-thioadenosine phosphorylase / adenosine deaminase: yfiH (HKBT2_2271).
- Cobalt-sirohydrochlorin <=> Cobalt-factor III. Cobalt-sirohydrochlorin + S-Adenosyl-L-methionine <=> Cobalt-factor III + S-Adenosyl-L-homocysteine (R05808, EC 2.1.1.151). Catalysed by precorrin-2 C20-methyltransferase / precorrin-3B C17-methyltransferase: cobI.
- Cobalt-precorrin 4 <=> Cobalt-precorrin 5A. Cobalt-precorrin 4 + S-Adenosyl-L-methionine <=> Cobalt-precorrin 5A + S-Adenosyl-L-homocysteine (R05810, EC 2.1.1.271). Catalysed by precorrin-4/cobalt-precorrin-4 C11-methyltransferase: cobM.
- Cobalt-precorrin 6 <=> Cobalt-dihydro-precorrin 6. Cobalt-precorrin 6 + NADH + H+ <=> Cobalt-dihydro-precorrin 6 + NAD+ (R05812, EC 1.3.1.106). Catalysed by precorrin-6A/cobalt-precorrin-6A reductase: cobK.
- Cobalt-dihydro-precorrin 6 <=> Cobalt-precorrin 7. Cobalt-dihydro-precorrin 6 + S-Adenosyl-L-methionine <=> Cobalt-precorrin 7 + S-Adenosyl-L-homocysteine + CO2 (R07774, EC 2.1.1.196). Catalysed by precorrin-6B C5,15-methyltransferase / cobalt-precorrin-6B C5,C15-methyltransferase: cobL.
- Cobalt-precorrin 7 <=> Cobalt-precorrin 8. Cobalt-precorrin 7 + S-Adenosyl-L-methionine <=> Cobalt-precorrin 8 + S-Adenosyl-L-homocysteine (R07775, EC 2.1.1.289). Catalysed by precorrin-6B C5,15-methyltransferase / cobalt-precorrin-6B C5,C15-methyltransferase: cobL.
- Cobalt-precorrin 8 <=> Cobyrinate (R05814, EC 5.4.99.60). Catalysed by precorrin-8X/cobalt-precorrin-8 methylmutase: cobH.
- Cobyrinate <=> Cob(II)yrinate a,c diamide. Cobyrinate + 2 L-Glutamine + 2 ATP + 2 H2O <=> Cob(II)yrinate a,c diamide + 2 L-Glutamate + 2 ADP + 2 Orthophosphate (R05815, EC 6.3.5.11). Catalysed by cobyrinic acid a,c-diamide synthase: cobB.
- Geranylgeranyl diphosphate <=> Prephytoene diphosphate. 2 Geranylgeranyl diphosphate <=> Diphosphate + Prephytoene diphosphate (R02065, EC 2.5.1.32). Catalysed by 15-cis-phytoene synthase: phyA (HKBT2_3595).
- Prephytoene diphosphate <=> 15-cis-Phytoene. Prephytoene diphosphate <=> Diphosphate + 15-cis-Phytoene (R04218, EC 2.5.1.32). Catalysed by 15-cis-phytoene synthase: phyA.
- Dolichyl phosphate D-mannose + [Protein]-L-serine <=> (Man)1 (Ser/Thr)1. Dolichyl phosphate D-mannose + [Protein]-L-serine <=> Dolichyl phosphate + G13027 (R07620, EC 2.4.1.109). Catalysed by dolichyl-phosphate-mannose-protein mannosyltransferase: HKBT2_1059.
- 5-Aminopentanoate <=> 5-Oxopentanoate. 5-Aminopentanoate + 2-Oxoglutarate <=> 5-Oxopentanoate + L-Glutamate (R02274, EC 2.6.1.48). Catalysed by 4-aminobutyrate aminotransferase / (S)-3-amino-2-methylpropionate transaminase / 5-aminovalerate transaminase: gabT.
- 5-Oxopentanoate <=> Glutarate. 5-Oxopentanoate + NAD+ + H2O <=> Glutarate + NADH + H+ (R02401, EC 1.2.1.20). Catalysed by succinate-semialdehyde dehydrogenase / glutarate-semialdehyde dehydrogenase: gabD1, gabD2.
- Glutaryl-CoA <=> Crotonoyl-CoA. Glutaryl-CoA + Electron-transferring flavoprotein <=> Crotonoyl-CoA + Reduced electron-transferring flavoprotein + CO2 (R02488, EC 1.3.8.6). Catalysed by glutaryl-CoA dehydrogenase: fadE7 (HKBT2_0415).
- L-2-Aminoadipate 6-semialdehyde <=> L-2-Aminoadipate (R13037). Catalysed by L-aminoadipate-semialdehyde dehydrogenase: pcd (HKBT2_3478).
- D-Glycerate <=> 2-Phospho-D-glycerate. D-Glycerate + ATP <=> 2-Phospho-D-glycerate + ADP (R08572, EC 2.7.1.165). Catalysed by glycerate 2-kinase: HKBT2_2327.
- 2-Phosphoglycolate <=> Glycolate. 2-Phosphoglycolate + H2O <=> Glycolate + Orthophosphate (R01334, EC 3.1.3.18). Catalysed by phosphoglycolate phosphatase: HKBT2_2358.
- Glycolate + Oxygen <=> Glyoxylate + Hydrogen peroxide (R00475, EC 1.1.3.15). Catalysed by glycolate dehydrogenase FAD-linked subunit: HKBT2_1341, HKBT2_2404.
- 3-Ketoglutaryl-[acp] methyl ester <=> 3-Hydroxyglutaryl-[acp] methyl ester. 3-Ketoglutaryl-[acp] methyl ester + NADPH + H+ <=> 3-Hydroxyglutaryl-[acp] methyl ester + NADP+ (R10116, EC 1.1.1.100). Catalysed by 3-oxoacyl-[acyl-carrier protein] reductase: fabG4, fabG2, HKBT2_3769.
- 3-Ketopimeloyl-[acp] methyl ester <=> 3-Hydroxypimeloyl-[acp] methyl ester. 3-Ketopimeloyl-[acp] methyl ester + NADPH + H+ <=> 3-Hydroxypimeloyl-[acp] methyl ester + NADP+ (R10120, EC 1.1.1.100). Catalysed by 3-oxoacyl-[acyl-carrier protein] reductase: fabG4, fabG2, HKBT2_3769.
- Guanosine <=> alpha-D-Ribose 1-phosphate. Guanosine + Orthophosphate <=> Guanine + alpha-D-Ribose 1-phosphate (R02147, EC 2.4.2.1). Catalysed by purine-nucleoside phosphorylase: deoD (HKBT2_3492); purine-nucleoside/S-methyl-5'-thioadenosine phosphorylase / adenosine deaminase: yfiH.
- D-Ribulose 1-phosphate <=> Glycerone phosphate. D-Ribulose 1-phosphate <=> Glycerone phosphate + Glycolaldehyde (R12696, EC 4.1.2.17). Catalysed by L-fuculose-phosphate aldolase: fucA (HKBT2_0764).
- Chorismate <=> 4-Hydroxybenzoate. 4-Hydroxybenzoate + Pyruvate <=> Chorismate (R01302, EC 4.1.3.40). Catalysed by chorismate lyase: HKBT2_3100.
- 2-Methoxy-6-all-trans-polyprenyl-1,4-benzoquinol <=> 5-Methoxy-2-methyl-3-(all-trans-polyprenyl)benzene-1,4-diol. S-Adenosyl-L-methionine + 2-Methoxy-6-all-trans-polyprenyl-1,4-benzoquinol <=> S-Adenosyl-L-homocysteine + 5-Methoxy-2-methyl-3-(all-trans-polyprenyl)benzene-1,4-diol (R09737, EC 2.1.1.201). Catalysed by demethylmenaquinone methyltransferase / 2-methoxy-6-polyprenyl-1,4-benzoquinol methylase: menH.
- UDP-glucose <=> UDP-glucuronate. UDP-glucose + H2O + 2 NAD+ <=> UDP-glucuronate + 2 NADH + 2 H+ (R00286, EC 1.1.1.22). Catalysed by UDPglucose 6-dehydrogenase: udgA (HKBT2_0339).
- D-Xylulose <=> D-Xylulose 5-phosphate. ATP + D-Xylulose <=> ADP + D-Xylulose 5-phosphate (R01639, EC 2.7.1.17). Catalysed by xylulokinase: xylB (HKBT2_0766).
- trans-Cinnamate <=> cis-3-(3-Carboxyethenyl)-3,5-cyclohexadiene-1,2-diol. trans-Cinnamate + Oxygen + NADH + H+ <=> cis-3-(3-Carboxyethenyl)-3,5-cyclohexadiene-1,2-diol + NAD+ (R06783, EC 1.14.12.19). Catalysed by 3-phenylpropionate/trans-cinnamate dioxygenase ferredoxin reductase component: HKBT2_1966.
- 5-Carboxy-2-pentenoyl-CoA <=> (3S)-3-Hydroxyadipyl-CoA. 5-Carboxy-2-pentenoyl-CoA + H2O <=> (3S)-3-Hydroxyadipyl-CoA (R06942, EC 4.2.1.17). Catalysed by enoyl-CoA hydratase: echA8, echA12, echA14, echA17; 3-hydroxyacyl-CoA dehydrogenase / enoyl-CoA hydratase / 3-hydroxybutyryl-CoA epimerase: fadB.
- (3S)-3-Hydroxyadipyl-CoA <=> 3-Oxoadipyl-CoA. (3S)-3-Hydroxyadipyl-CoA + NAD+ <=> 3-Oxoadipyl-CoA + NADH + H+ (R06941, EC 1.1.1.157, 1.1.1.35). Catalysed by 3-hydroxybutyryl-CoA dehydrogenase: HKBT2_0486, fadB3 (HKBT2_1815); 3-hydroxyacyl-CoA dehydrogenase / enoyl-CoA hydratase / 3-hydroxybutyryl-CoA epimerase: fadB.
- 3-Oxoadipyl-CoA <=> Succinyl-CoA. Succinyl-CoA + Acetyl-CoA <=> CoA + 3-Oxoadipyl-CoA (R00829, EC 2.3.1.16). Catalysed by acetyl-CoA acyltransferase: fadA5, fadA6, ltp1.
- Pyruvate <=> L-Alanine. L-Alanine + 2-Oxoglutarate <=> Pyruvate + L-Glutamate (R00258, EC 2.6.1.2). Catalysed by alanine-synthesizing transaminase: aspC (HKBT2_0353).
- Anthraniloyl-CoA <=> 2-Methylquinolin-4-ol. Anthraniloyl-CoA + 2 Malonyl-CoA <=> 2-Methylquinolin-4-ol + 3 CO2 + 3 CoA (R12049, EC 2.3.1.-). Catalysed by acyl carrier protein: HKBT2_1434, acpP (HKBT2_2370).
- Indoleglycerol phosphate <=> Indole. Indoleglycerol phosphate <=> Indole + D-Glyceraldehyde 3-phosphate (R02340, EC 4.2.1.20). Catalysed by tryptophan synthase alpha chain: trpA; tryptophan synthase beta chain: trpB.
- Acetate <=> Acetyl-CoA. ATP + Acetate + CoA <=> AMP + Diphosphate + Acetyl-CoA (R00235, EC 6.2.1.1). Catalysed by acetyl-CoA synthetase: acs (HKBT2_3879).
- 2-Oxo-3-hydroxy-4-phosphobutanoate <=> O-Phospho-4-hydroxy-L-threonine. O-Phospho-4-hydroxy-L-threonine + 2-Oxoglutarate <=> 2-Oxo-3-hydroxy-4-phosphobutanoate + L-Glutamate (R05085, EC 2.6.1.52). Catalysed by phosphoserine aminotransferase: serC.
- Pyridoxine phosphate <=> Pyridoxal phosphate. Pyridoxine phosphate + Oxygen <=> Hydrogen peroxide + Pyridoxal phosphate (R00278, EC 1.4.3.5). Catalysed by pyridoxamine 5'-phosphate oxidase: pdxH (HKBT2_2753).
- L-4-Hydroxyphenylglycine + L-Arginine + L-Serine <=> Nocardicin G. 5 ATP + 3 L-4-Hydroxyphenylglycine + L-Arginine + L-Serine + H2O <=> 5 AMP + 5 Diphosphate + Nocardicin G + L-4-Hydroxyphenylglycyl-L-arginine (R10880). Catalysed by MbtH protein: mbtH (HKBT2_2510).
- Adenosine <=> Inosine. Adenosine + H2O <=> Inosine + Ammonia (R01560, EC 3.5.4.4). Catalysed by adenosine deaminase: add (HKBT2_3500); purine-nucleoside/S-methyl-5'-thioadenosine phosphorylase / adenosine deaminase: yfiH.
- Inosine <=> Hypoxanthine. Inosine + Orthophosphate <=> Hypoxanthine + alpha-D-Ribose 1-phosphate (R01863, EC 2.4.2.1). Catalysed by purine-nucleoside phosphorylase: deoD; purine-nucleoside/S-methyl-5'-thioadenosine phosphorylase / adenosine deaminase: yfiH.
- Thiamin monophosphate <=> Thiamine. Thiamin monophosphate + H2O <=> Thiamine + Orthophosphate (R02135, EC 3.1.3.100). Catalysed by ribosome biogenesis GTPase / thiamine phosphate phosphatase: HKBT2_3412.
- 2-trans,6-trans-Farnesal <=> Farnesoic acid. 2-trans,6-trans-Farnesal + NAD+ + H2O <=> Farnesoic acid + NADH + H+ (R08146, EC 1.2.1.3). Catalysed by aldehyde dehydrogenase (NAD+): HKBT2_0158, HKBT2_0239, aldA.
- L-Threonine <=> 2-Oxobutanoate. L-Threonine <=> 2-Oxobutanoate + Ammonia (R00996, EC 4.3.1.19). Catalysed by threonine dehydratase: ilvA (HKBT2_1669).
- S-Adenosyl-L-homocysteine <=> S-Ribosyl-L-homocysteine. S-Adenosyl-L-homocysteine + H2O <=> S-Ribosyl-L-homocysteine + Adenine (R00194, EC 3.2.2.9). Catalysed by adenosylhomocysteine nucleosidase: HKBT2_0097.
- (2R)-3-Sulfolactate <=> 3-Sulfopyruvate. (2R)-3-Sulfolactate + NAD+ <=> 3-Sulfopyruvate + NADH + H+ (R07136, EC 1.1.1.37). Catalysed by malate dehydrogenase: mdh.
- Sedoheptulose 7-phosphate <=> D-glycero-beta-D-manno-Heptose 7-phosphate (R05645, EC 5.3.1.28). Catalysed by D-sedoheptulose 7-phosphate isomerase: gmhA.
- D-glycero-beta-D-manno-Heptose 1,7-bisphosphate <=> D-glycero-beta-D-manno-Heptose 1-phosphate. D-glycero-beta-D-manno-Heptose 1,7-bisphosphate + H2O <=> D-glycero-beta-D-manno-Heptose 1-phosphate + Orthophosphate (R05647, EC 3.1.3.82). Catalysed by D-glycero-D-manno-heptose 1,7-bisphosphate phosphatase: gmhB.
- 3-Oxopropanoate <=> Acetyl-CoA. 3-Oxopropanoate + CoA + NAD+ <=> Acetyl-CoA + CO2 + NADH + H+ (R00705, EC 1.2.1.18, 1.2.1.27). Catalysed by malonate-semialdehyde dehydrogenase (acetylating) / methylmalonate-semialdehyde dehydrogenase: mmsA (HKBT2_0792).
- 3-Oxopropanoate <=> Acetyl-CoA. 3-Oxopropanoate + CoA + NADP+ <=> Acetyl-CoA + CO2 + NADPH + H+ (R00706, EC 1.2.1.18). Catalysed by malonate-semialdehyde dehydrogenase (acetylating) / methylmalonate-semialdehyde dehydrogenase: mmsA.
- O-Phospho-L-homoserine <=> L-Threonine. O-Phospho-L-homoserine + H2O <=> L-Threonine + Orthophosphate (R01466, EC 4.2.3.1). Catalysed by threonine synthase: thrC (HKBT2_1382).
- N-Acylsphingosine <=> Sphingosine. N-Acylsphingosine + H2O <=> Fatty acid + Sphingosine (R01494, EC 3.5.1.23). Catalysed by neutral ceramidase: HKBT2_0705.
- Acetyl-CoA <=> Acetyl-[acyl-carrier protein]. Acetyl-CoA + Acyl-carrier protein <=> CoA + Acetyl-[acyl-carrier protein] (R01624, EC 2.3.1.-). Catalysed by fatty acid synthase, bacteria type: fas.
- L-Serine <=> Pyruvate. L-Serine <=> Pyruvate + Ammonia (R00220, EC 4.3.1.17, 4.3.1.19). Catalysed by L-serine dehydratase: sdaA (HKBT2_0076); threonine dehydratase: ilvA.
- 3-Aminopropanal <=> beta-Alanine. 3-Aminopropanal + NAD+ + H2O <=> beta-Alanine + NADH + H+ (R00904, EC 1.2.1.3). Catalysed by aldehyde dehydrogenase (NAD+): HKBT2_0158, HKBT2_0239, aldA.
- 8-Amino-7-(carboxyamino)nonanoate <=> Dethiobiotin. 8-Amino-7-(carboxyamino)nonanoate + ATP <=> Dethiobiotin + ADP + Orthophosphate (R12934, EC 6.3.3.3). Catalysed by dethiobiotin synthetase: bioD.
- 1D-myo-Inositol 3-phosphate <=> myo-Inositol. 1D-myo-Inositol 3-phosphate + H2O <=> myo-Inositol + Orthophosphate (R01187, EC 3.1.3.25). Catalysed by myo-inositol-1(or 4)-monophosphatase: impA (HKBT2_1699), suhB (HKBT2_2847).
- sn-Glycerol 3-phosphate <=> 1-Acyl-sn-glycerol 3-phosphate. sn-Glycerol 3-phosphate + Acyl-CoA <=> 1-Acyl-sn-glycerol 3-phosphate + CoA (R00851, EC 2.3.1.15). Catalysed by glycerol-3-phosphate O-acyltransferase: HKBT2_1659, plsB2 (HKBT2_2622).
- 1-Acyl-sn-glycerol 3-phosphate <=> Phosphatidate. Phosphatidate + CoA <=> 1-Acyl-sn-glycerol 3-phosphate + Acyl-CoA (R02241, EC 2.3.1.51). Catalysed by 1-acyl-sn-glycerol-3-phosphate acyltransferase: HKBT2_2303.
- 1,2-Diacyl-sn-glycerol <=> Triacylglycerol. Triacylglycerol + CoA <=> 1,2-Diacyl-sn-glycerol + Acyl-CoA (R02251, EC 2.3.1.20). Catalysed by wax synthase / diacylglycerol O-acyltransferase: HKBT2_0237, HKBT2_0942, HKBT2_1522, HKBT2_2408, HKBT2_2624, HKBT2_3247, HKBT2_3248, HKBT2_3298, HKBT2_3417, HKBT2_3566, HKBT2_3689, HKBT2_3952, HKBT2_3959; diacylglycerol O-acyltransferase / trehalose O-mycolyltransferase / mycolyltransferase Ag85: fbpC, fbpB, fbpA.
- 2,5-Dioxopentanoate <=> 2-Oxoglutarate. 2,5-Dioxopentanoate + NADP+ + H2O <=> 2-Oxoglutarate + NADPH + H+ (R00264, EC 1.2.1.3). Catalysed by aldehyde dehydrogenase (NAD+): HKBT2_0158, HKBT2_0239, aldA.
- dTDP-4-oxo-6-deoxy-D-glucose <=> dTDP-4-amino-4,6-dideoxy-D-galactose. dTDP-4-amino-4,6-dideoxy-D-galactose + 2-Oxoglutarate <=> dTDP-4-oxo-6-deoxy-D-glucose + L-Glutamate (R04438, EC 2.6.1.59). Catalysed by dTDP-4-amino-4,6-dideoxygalactose transaminase: HKBT2_1610.
- L-Arogenate <=> L-Phenylalanine. L-Arogenate <=> L-Phenylalanine + H2O + CO2 (R00691, EC 4.2.1.51). Catalysed by prephenate dehydratase: pheA.
- L-Glutamate 5-semialdehyde <=> L-Glutamate. L-Glutamate 5-semialdehyde + NADP+ + H2O <=> L-Glutamate + NADPH + H+ (R13148, EC 1.2.1.88). Catalysed by 1-pyrroline-5-carboxylate dehydrogenase: rocA (HKBT2_1269).
- GDP-4-dehydro-6-deoxy-D-mannose <=> GDP-L-fucose. GDP-L-fucose + NADP+ <=> GDP-4-dehydro-6-deoxy-D-mannose + NADPH + H+ (R05692, EC 1.1.1.271). Catalysed by GDP-L-fucose synthase: epiA (HKBT2_1619).
- Hexadecanoic acid <=> Palmitoyl-CoA. ATP + Hexadecanoic acid + CoA <=> AMP + Palmitoyl-CoA + Diphosphate (R01280, EC 6.2.1.3). Catalysed by long-chain-fatty-acid---CoA ligase: fadD15 (HKBT2_2308); long-chain-fatty-acid---CoA ligase: fadD13 (HKBT2_3249).
